A KEGG organism pathway
Organism: Chlamydia abortus S26/3 (Prokaryotes > Bacteria > Chlamydiota > Chlamydia)
The steps and any description are KEGG's general ones. This genome's genes are matched to them by orthology.

## Reactions
- L-Selenocysteine => L-Alanine + Hydrogen selenide. L-Selenocysteine + Reduced acceptor <=> Hydrogen selenide + L-Alanine + Acceptor (R03599, EC 4.4.1.16). Catalysed by cysteine desulfurase / selenocysteine lyase: CAB054.
- L-Selenomethionine => Selenomethionyl-tRNA(Met). ATP + L-Selenomethionine + tRNA(Met) <=> AMP + Diphosphate + Selenomethionyl-tRNA(Met) (R04773, EC 6.1.1.10). Catalysed by methionyl-tRNA synthetase: metG (CAB622).
- Selenite => Hydrogen selenide. Hydrogen selenide + 3 NADP+ + 3 H2O <=> Selenite + 3 NADPH + 5 H+ (R03596, EC 1.8.1.9). Catalysed by thioredoxin reductase (NADPH): trxB (CAB454).
- Methylselenic acid => Methaneselenol. 2 NADPH + 2 H+ + Methylselenic acid <=> 2 NADP+ + 2 H2O + Methaneselenol (R09372, EC 1.8.1.9). Catalysed by thioredoxin reductase (NADPH): trxB.

Name of this pathway: Selenocompound metabolism - Chlamydia abortus S26/3
KEGG pathway cab00450
Class: Metabolism > Metabolism of other amino acids
